# Carbapenem biosynthesis - Bradyrhizobium sp. Ash2021
KEGG pathway braa00332
Organism: Bradyrhizobium sp. Ash2021 (Prokaryotes > Bacteria > Alphaproteobacteria > Bradyrhizobium)
Genes are placed on KEGG's reference pathway by orthology. The organism may not use every step.
Only part of this genome's gene assignments is listed here.
Class: Metabolism > Biosynthesis of other secondary metabolites

Reactions:
L-Glutamate => L-Glutamyl 5-phosphate. ATP + L-Glutamate <=> ADP + L-Glutamyl 5-phosphate (R00239, EC 2.7.2.11). Catalysed by glutamate 5-kinase: proB (NL528_02350).
L-Glutamyl 5-phosphate => L-Glutamate 5-semialdehyde. L-Glutamate 5-semialdehyde + Orthophosphate + NADP+ <=> L-Glutamyl 5-phosphate + NADPH + H+ (R03313, EC 1.2.1.41). Catalysed by glutamate-5-semialdehyde dehydrogenase: NL528_02345.
